A KEGG organism pathway
Organism: Escherichia coli W (Prokaryotes > Bacteria > Enterobacteria > Escherichia)
Genes are placed on KEGG's reference pathway by orthology. The organism may not use every step.

Reaction sequence 1
1) ADP => dADP. dADP + Thioredoxin disulfide + H2O <=> Thioredoxin + ADP (R02017, EC 1.17.4.1). Catalysed by ribonucleoside-diphosphate reductase alpha chain: nrdA (WFL_11885), nrdE (WFL_14035); ribonucleoside-diphosphate reductase beta chain: nrdB (WFL_11890), nrdF (WFL_14040).
2) dADP <=> dATP. ATP + dADP <=> ADP + dATP (R01137, EC 2.7.4.6). Catalysed by nucleoside-diphosphate kinase: ndk (WFL_13435).
3) New starting compound: GDP => dGDP. dGDP + Thioredoxin disulfide + H2O <=> GDP + Thioredoxin (R02019, EC 1.17.4.1). Catalysed by ribonucleoside-diphosphate reductase alpha chain: nrdA, nrdE; ribonucleoside-diphosphate reductase beta chain: nrdB, nrdF.
4) dGDP <=> dGTP. ATP + dGDP <=> ADP + dGTP (R01857, EC 2.7.4.6). Catalysed by nucleoside-diphosphate kinase: ndk.
5) New starting compound: CDP => dCDP. dCDP + Thioredoxin disulfide + H2O <=> Thioredoxin + CDP (R02024, EC 1.17.4.1). Catalysed by ribonucleoside-diphosphate reductase alpha chain: nrdA, nrdE; ribonucleoside-diphosphate reductase beta chain: nrdB, nrdF.
6) dCDP <=> dCTP. ATP + dCDP <=> ADP + dCTP (R02326, EC 2.7.4.6). Catalysed by nucleoside-diphosphate kinase: ndk.
7) New starting compound: UDP <=> dUDP. dUDP + Thioredoxin disulfide + H2O <=> Thioredoxin + UDP (R02018, EC 1.17.4.1). Catalysed by ribonucleoside-diphosphate reductase alpha chain: nrdA, nrdE; ribonucleoside-diphosphate reductase beta chain: nrdB, nrdF.
8) dUDP <=> dUTP. ATP + dUDP <=> ADP + dUTP (R02331, EC 2.7.4.6). Catalysed by nucleoside-diphosphate kinase: ndk.

Reaction sequence 2
1) UDP <=> dUDP. Reaction R02018 (nrdA, nrdE, nrdB, nrdF), as in step 7 of reaction sequence 1.
2) dUDP <=> dUTP. Reaction R02331 (ndk), as in step 8 of reaction sequence 1.
3) dUTP => dUMP. dUTP + H2O <=> dUMP + Diphosphate (R02100, EC 3.6.1.23). Catalysed by dUTP diphosphatase: dut (WFL_19140).
4) dUMP => dTMP. dUMP + 5,10-Methylenetetrahydrofolate <=> Dihydrofolate + dTMP (R02101, EC 2.1.1.45). Catalysed by thymidylate synthase: thyA (WFL_14990).
5) dTMP => dTDP. ATP + dTMP <=> ADP + dTDP (R02094, EC 2.7.4.9). Catalysed by dTMP kinase: tmk (WFL_05890).
6) dTDP <=> dTTP. ATP + dTDP <=> ADP + dTTP (R02093, EC 2.7.4.6). Catalysed by nucleoside-diphosphate kinase: ndk.

Reaction sequence 3
1) IMP => Xanthosine 5'-phosphate. IMP + NAD+ + H2O <=> Xanthosine 5'-phosphate + NADH + H+ (R01130, EC 1.1.1.205). Catalysed by IMP dehydrogenase: guaB (WFL_13385).
2) Xanthosine 5'-phosphate => GMP. ATP + Xanthosine 5'-phosphate + Ammonia <=> AMP + Diphosphate + GMP (R01230, EC 6.3.5.2). Catalysed by GMP synthase (glutamine-hydrolysing): guaA (WFL_13380). Alternatively: ATP + Xanthosine 5'-phosphate + L-Glutamine + H2O <=> AMP + Diphosphate + GMP + L-Glutamate (R01231, EC 6.3.5.2). Catalysed by GMP synthase (glutamine-hydrolysing): guaA.
3) GMP <=> GDP. ATP + GMP <=> ADP + GDP (R00332, EC 2.7.4.8). Catalysed by guanylate kinase: gmk (WFL_19180).
4) GDP <=> GTP. ATP + GDP <=> ADP + GTP (R00330, EC 2.7.4.6). Catalysed by nucleoside-diphosphate kinase: ndk.

Reaction sequence 4
1) UMP <=> UDP. ATP + UMP <=> ADP + UDP (R00158, EC 2.7.4.22). Catalysed by uridylate kinase: pyrH (WFL_00825).
2) UDP <=> UTP. ATP + UDP <=> ADP + UTP (R00156, EC 2.7.4.6). Catalysed by nucleoside-diphosphate kinase: ndk.
3) UTP => CTP. ATP + UTP + Ammonia <=> ADP + Orthophosphate + CTP (R00571, EC 6.3.4.2). Catalysed by CTP synthase: pyrG (WFL_14595). Alternatively: ATP + UTP + L-Glutamine + H2O <=> ADP + Orthophosphate + CTP + L-Glutamate (R00573, EC 6.3.4.2). Catalysed by CTP synthase: pyrG.
4) CTP <=> CDP. ATP + CDP <=> ADP + CTP (R00570, EC 2.7.4.6). Catalysed by nucleoside-diphosphate kinase: ndk.

Reaction sequence 5 (genes listed for only part of it)
1) AMP => IMP. Reaction R00181. No gene is listed for this step.
2) IMP => Inosine. IMP + H2O <=> Inosine + Orthophosphate (R01126, EC 3.1.3.5, 3.1.3.-). Catalysed by 5'-nucleotidase: WFL_22560; 5'-nucleotidase: nagD (WFL_03575); 5'/3'-nucleotidase: surE (WFL_14405); 5'-nucleotidase / UDP-sugar diphosphatase: ushA (WFL_02740); GMP/IMP 5'-nucleotidase: yrfG (WFL_17850).
3) From the substrate of step 1: AMP => Adenosine. AMP + H2O <=> Adenosine + Orthophosphate (R00183, EC 3.1.3.5). Catalysed by 5'-nucleotidase: WFL_22560; 5'-nucleotidase: nagD; 5'/3'-nucleotidase: surE; 5'-nucleotidase / UDP-sugar diphosphatase: ushA.
4) Adenosine => Inosine. Adenosine + H2O <=> Inosine + Ammonia (R01560, EC 3.5.4.4). Catalysed by adenosine deaminase: add (WFL_08760); purine-nucleoside/S-methyl-5'-thioadenosine phosphorylase / adenosine deaminase: WFL_13795.
5) Inosine <=> Hypoxanthine. Inosine + Orthophosphate <=> Hypoxanthine + alpha-D-Ribose 1-phosphate (R01863, EC 2.4.2.1). Catalysed by purine-nucleoside phosphorylase: deoD (WFL_23115); purine-nucleoside/S-methyl-5'-thioadenosine phosphorylase / adenosine deaminase: WFL_13795; purine/pyrimidine-nucleoside phosphorylase: WFL_02275.
6) Hypoxanthine => Xanthine. Hypoxanthine + NAD+ + H2O <=> Xanthine + NADH + H+ (R01768, EC 1.17.1.4). Catalysed by xanthine dehydrogenase molybdenum-binding subunit: xdhA (WFL_15230); xanthine dehydrogenase YagR molybdenum-binding subunit: yagR (WFL_01755); xanthine dehydrogenase YagS FAD-binding subunit: yagS (WFL_01760); xanthine dehydrogenase FAD-binding subunit: xdhB (WFL_15235); xanthine dehydrogenase iron-sulfur-binding subunit: xdhC (WFL_15240); xanthine dehydrogenase YagT iron-sulfur-binding subunit: yagT (WFL_01765).
7) Xanthine => Urate. Xanthine + NAD+ + H2O <=> Urate + NADH + H+ (R02103, EC 1.17.1.4). Catalysed by xanthine dehydrogenase molybdenum-binding subunit: xdhA; xanthine dehydrogenase YagR molybdenum-binding subunit: yagR; xanthine dehydrogenase YagS FAD-binding subunit: yagS; xanthine dehydrogenase FAD-binding subunit: xdhB; xanthine dehydrogenase iron-sulfur-binding subunit: xdhC; xanthine dehydrogenase YagT iron-sulfur-binding subunit: yagT.

Reaction sequence 6
1) IMP => N6-(1,2-Dicarboxyethyl)-AMP. GTP + IMP + L-Aspartate <=> GDP + Orthophosphate + N6-(1,2-Dicarboxyethyl)-AMP (R01135, EC 6.3.4.4). Catalysed by adenylosuccinate synthase: purA (WFL_22075).
2) N6-(1,2-Dicarboxyethyl)-AMP => AMP. N6-(1,2-Dicarboxyethyl)-AMP <=> Fumarate + AMP (R01083, EC 4.3.2.2). Catalysed by adenylosuccinate lyase: purB (WFL_06055).
3) AMP <=> ADP. ATP + AMP <=> 2 ADP (R00127, EC 2.7.4.3). Catalysed by adenylate kinase: adk (WFL_02710).
4) ADP <=> ATP. ATP + NDP <=> ADP + Nucleoside triphosphate (R00331, EC 2.7.4.6). Catalysed by nucleoside-diphosphate kinase: ndk.

Reaction sequence 7
1) GMP => Guanosine. GMP + H2O <=> Guanosine + Orthophosphate (R01227, EC 3.1.3.5, 3.1.3.-). Catalysed by 5'-nucleotidase: WFL_22560; 5'-nucleotidase: nagD; 5'/3'-nucleotidase: surE; 5'-nucleotidase / UDP-sugar diphosphatase: ushA; GMP/IMP 5'-nucleotidase: yrfG.
2) Guanosine <=> Guanine. Guanosine + Orthophosphate <=> Guanine + alpha-D-Ribose 1-phosphate (R02147, EC 2.4.2.1). Catalysed by purine-nucleoside phosphorylase: deoD; purine-nucleoside/S-methyl-5'-thioadenosine phosphorylase / adenosine deaminase: WFL_13795; purine/pyrimidine-nucleoside phosphorylase: WFL_02275.
3) Guanine => Xanthine. Guanine + H2O <=> Xanthine + Ammonia (R01676, EC 3.5.4.3). Catalysed by guanine deaminase: guaD (WFL_15315).
4) Xanthine => Urate. Reaction R02103 (xdhA, yagR, yagS, xdhB, xdhC, yagT), as in step 7 of reaction sequence 5.

Further reactions
- AMP => Adenine. AMP + H2O <=> Adenine + D-Ribose 5-phosphate (R00182, EC 3.2.2.4). Catalysed by AMP nucleosidase: amn (WFL_10555); pyrimidine/purine-5'-nucleotide nucleosidase: WFL_14680.
- Adenine <=> AMP. AMP + Diphosphate <=> Adenine + 5-Phospho-alpha-D-ribose 1-diphosphate (R00190, EC 2.4.2.7). Catalysed by adenine phosphoribosyltransferase: apt (WFL_02685).
- Adenine => Hypoxanthine. Adenine + H2O <=> Hypoxanthine + Ammonia (R01244, EC 3.5.4.2). Catalysed by adenine deaminase: ade (WFL_19360).
- Hypoxanthine => IMP. IMP + Diphosphate <=> Hypoxanthine + 5-Phospho-alpha-D-ribose 1-diphosphate (R01132, EC 2.4.2.8). Catalysed by hypoxanthine phosphoribosyltransferase: hpt (WFL_00600).
- GMP => IMP. IMP + Ammonia + NADP+ <=> GMP + NADPH + H+ (R01134, EC 1.7.1.7). Catalysed by GMP reductase: guaC (WFL_00500).
- dGTP => Deoxyguanosine. dGTP + H2O <=> Deoxyguanosine + Triphosphate (R01856, EC 3.1.5.1). Catalysed by dGTPase: dgt (WFL_00780).
- dGMP => Deoxyguanosine. dGMP + H2O <=> Deoxyguanosine + Orthophosphate (R01968, EC 3.1.3.5, 3.1.3.89). Catalysed by 5'-nucleotidase: WFL_22560; 5'-nucleotidase: nagD; 5'/3'-nucleotidase: surE; 5'-deoxynucleotidase: yfbR (WFL_12135); 5'-nucleotidase / UDP-sugar diphosphatase: ushA.
- Deoxyguanosine <=> Guanine. Deoxyguanosine + Orthophosphate <=> Guanine + 2-Deoxy-D-ribose 1-phosphate (R01969, EC 2.4.2.1). Catalysed by purine-nucleoside phosphorylase: deoD.
- Guanine => GMP. GMP + Diphosphate <=> Guanine + 5-Phospho-alpha-D-ribose 1-diphosphate (R01229, EC 2.4.2.22, 2.4.2.8). Catalysed by hypoxanthine phosphoribosyltransferase: hpt; xanthine phosphoribosyltransferase: gpt (WFL_01715).
- dGMP <=> dGDP. ATP + dGMP <=> ADP + dGDP (R02090, EC 2.7.4.8). Catalysed by guanylate kinase: gmk.
- CMP => Cytosine. CMP + H2O <=> Cytosine + D-Ribose 5-phosphate (R00510, EC 3.2.2.10). Catalysed by pyrimidine/purine-5'-nucleotide nucleosidase: WFL_14680.
- Cytosine => Uracil. Cytosine + H2O <=> Uracil + Ammonia (R00974, EC 3.5.4.1). Catalysed by cytosine/creatinine deaminase: codA (WFL_02040).
- Uracil => UMP. UMP + Diphosphate <=> Uracil + 5-Phospho-alpha-D-ribose 1-diphosphate (R00966, EC 2.4.2.9). Catalysed by uracil phosphoribosyltransferase: upp (WFL_13330).
- UMP => Uridine. UMP + H2O <=> Uridine + Orthophosphate (R00963, EC 3.1.3.5, 3.1.3.-). Catalysed by 5'-nucleotidase: WFL_22560; 5'-nucleotidase: nagD; 5'/3'-nucleotidase: surE; pyrimidine 5'-nucleotidase: yjjG (WFL_23055); 5'-nucleotidase / UDP-sugar diphosphatase: ushA.
- Uridine => UMP. ATP + Uridine <=> ADP + UMP (R00964, EC 2.7.1.48). Catalysed by uridine kinase: udk (WFL_10900).
- UMP => Uracil. UMP + H2O <=> Uracil + D-Ribose 5-phosphate (R12955, EC 3.2.2.10). Catalysed by pyrimidine/purine-5'-nucleotide nucleosidase: WFL_14680.
- Uridine => UMP. GTP + Uridine <=> GDP + UMP (R00968, EC 2.7.1.48). Catalysed by uridine kinase: udk.
- Uridine => Uracil. Uridine + H2O <=> Uracil + D-Ribose (R01080, EC 3.2.2.8). Catalysed by pyrimidine-specific ribonucleoside hydrolase: rihA (WFL_03505); ribosylpyrimidine nucleosidase: rihB (WFL_11560); non-specific riboncleoside hydrolase: rihC (WFL_00150).
- Uridine <=> Uracil. Uridine + Orthophosphate <=> Uracil + alpha-D-Ribose 1-phosphate (R01876, EC 2.4.2.2, 2.4.2.3). Catalysed by uridine phosphorylase: udp (WFL_20160); purine/pyrimidine-nucleoside phosphorylase: WFL_02275.
- CMP => Cytidine. CMP + H2O <=> Cytidine + Orthophosphate (R00511, EC 3.1.3.5, 3.1.3.-). Catalysed by 5'-nucleotidase: WFL_22560; 5'-nucleotidase: nagD; 5'/3'-nucleotidase: surE; pyrimidine 5'-nucleotidase: yjjG; 5'-nucleotidase / UDP-sugar diphosphatase: ushA.
- Cytidine => CMP. ATP + Cytidine <=> ADP + CMP (R00513, EC 2.7.1.48). Catalysed by uridine kinase: udk.
- CMP <=> CDP. ATP + CMP <=> ADP + CDP (R00512, EC 2.7.4.25). Catalysed by CMP/dCMP kinase: cmk (WFL_04960).
- Cytidine => CMP. GTP + Cytidine <=> GDP + CMP (R00517, EC 2.7.1.48). Catalysed by uridine kinase: udk.
- Cytidine => Uridine. Cytidine + H2O <=> Uridine + Ammonia (R01878, EC 3.5.4.5). Catalysed by cytidine deaminase: cdd (WFL_11465).
- Cytidine => Cytosine. Cytidine + H2O <=> Cytosine + D-Ribose (R02137, EC 3.2.2.8). Catalysed by pyrimidine-specific ribonucleoside hydrolase: rihA; ribosylpyrimidine nucleosidase: rihB; non-specific riboncleoside hydrolase: rihC.
- Cytidine <=> Cytosine. Cytidine + Orthophosphate <=> Cytosine + alpha-D-Ribose 1-phosphate (R02296, EC 2.4.2.2). Catalysed by purine/pyrimidine-nucleoside phosphorylase: WFL_02275.
- dCTP => dCMP. dCTP + H2O <=> dCMP + Diphosphate (R01668, EC 3.6.1.65). Catalysed by (d)CTP diphosphatase: nudG (WFL_09460).
- dUMP => dUDP. ATP + dUMP <=> ADP + dUDP (R02098, EC 2.7.4.9). Catalysed by dTMP kinase: tmk.
- dUMP => Deoxyuridine. dUMP + H2O <=> Deoxyuridine + Orthophosphate (R02102, EC 3.1.3.5, 3.1.3.89, 3.1.3.-). Catalysed by 5'-nucleotidase: WFL_22560; 5'-nucleotidase: nagD; 5'/3'-nucleotidase: surE; 5'-deoxynucleotidase: yfbR; pyrimidine 5'-nucleotidase: yjjG; 5'-nucleotidase / UDP-sugar diphosphatase: ushA.
- Deoxyuridine => dUMP. ATP + Deoxyuridine <=> ADP + dUMP (R02099, EC 2.7.1.21). Catalysed by thymidine kinase: tdk (WFL_06490).
- dCMP => Deoxycytidine. dCMP + H2O <=> Deoxycytidine + Orthophosphate (R01664, EC 3.1.3.5, 3.1.3.89, 3.1.3.-). Catalysed by 5'-nucleotidase: WFL_22560; 5'-nucleotidase: nagD; 5'/3'-nucleotidase: surE; 5'-deoxynucleotidase: yfbR; pyrimidine 5'-nucleotidase: yjjG; 5'-nucleotidase / UDP-sugar diphosphatase: ushA.
- dCMP <=> dCDP. ATP + dCMP <=> ADP + dCDP (R01665, EC 2.7.4.25). Catalysed by CMP/dCMP kinase: cmk.
- Deoxycytidine => Deoxyuridine. Deoxycytidine + H2O <=> Deoxyuridine + Ammonia (R02485, EC 3.5.4.5). Catalysed by cytidine deaminase: cdd.
- dCTP => dUTP. dCTP + H2O <=> dUTP + Ammonia (R02325, EC 3.5.4.13). Catalysed by dCTP deaminase: dcd (WFL_10895).
- dTMP => Thymidine. dTMP + H2O <=> Thymidine + Orthophosphate (R01569, EC 3.1.3.5, 3.1.3.89, 3.1.3.-). Catalysed by 5'-nucleotidase: WFL_22560; 5'-nucleotidase: nagD; 5'/3'-nucleotidase: surE; 5'-deoxynucleotidase: yfbR; pyrimidine 5'-nucleotidase: yjjG; 5'-nucleotidase / UDP-sugar diphosphatase: ushA.
- Thymidine => dTMP. ATP + Thymidine <=> ADP + dTMP (R01567, EC 2.7.1.21). Catalysed by thymidine kinase: tdk.
- dTMP => Thymine. dTMP + H2O <=> Thymine + 2-Deoxy-D-ribose 1-phosphate (R12956, EC 3.2.2.10). Catalysed by pyrimidine/purine-5'-nucleotide nucleosidase: WFL_14680.
- Thymidine <=> Thymine. Thymidine + Orthophosphate <=> Thymine + 2-Deoxy-D-ribose 1-phosphate (R01570, EC 2.4.2.2, 2.4.2.4). Catalysed by thymidine phosphorylase: deoA (WFL_23105); purine/pyrimidine-nucleoside phosphorylase: WFL_02275.
- dTTP => dTMP. dTTP + H2O <=> dTMP + Diphosphate (R11323, EC 3.6.1.9, 3.6.1.-). Catalysed by nucleoside triphosphate diphosphatase: mazG (WFL_14600); nucleoside triphosphate pyrophosphatase: yhdE (WFL_17190).
- Inosine <=> IMP. ATP + Inosine <=> ADP + IMP (R01131, EC 2.7.1.73). Catalysed by inosine kinase: gsk (WFL_02725).
- Adenosine <=> Adenine. Adenosine + Orthophosphate <=> Adenine + alpha-D-Ribose 1-phosphate (R01561, EC 2.4.2.1). Catalysed by purine-nucleoside phosphorylase: deoD; purine-nucleoside/S-methyl-5'-thioadenosine phosphorylase / adenosine deaminase: WFL_13795; purine/pyrimidine-nucleoside phosphorylase: WFL_02275.
- Xanthine => Xanthosine 5'-phosphate. Xanthosine 5'-phosphate + Diphosphate <=> Xanthine + 5-Phospho-alpha-D-ribose 1-diphosphate (R02142, EC 2.4.2.22, 2.4.2.8). Catalysed by hypoxanthine phosphoribosyltransferase: hpt; xanthine phosphoribosyltransferase: gpt.
- Xanthosine 5'-phosphate => Xanthosine. Xanthosine 5'-phosphate + H2O <=> Xanthosine + Orthophosphate (R02719, EC 3.1.3.5). Catalysed by 5'-nucleotidase: WFL_22560; 5'-nucleotidase: nagD; 5'/3'-nucleotidase: surE; 5'-nucleotidase / UDP-sugar diphosphatase: ushA.
- Xanthosine <=> Xanthine. Xanthosine + Orthophosphate <=> Xanthine + alpha-D-Ribose 1-phosphate (R02297, EC 2.4.2.1). Catalysed by purine-nucleoside phosphorylase: deoD; purine/pyrimidine-nucleoside phosphorylase: WFL_02275.
- ATP => AMP. ATP + H2O <=> AMP + Diphosphate (R00087, EC 3.6.1.9). Catalysed by nucleoside triphosphate diphosphatase: mazG.
- ATP => dATP. ATP + Formate <=> dATP + CO2 + H2O (R11634, EC 1.1.98.6). Catalysed by ribonucleoside-triphosphate reductase (formate): nrdD (WFL_22385).
- GTP => GMP. GTP + H2O <=> GMP + Diphosphate (R00426, EC 3.6.1.9). Catalysed by nucleoside triphosphate diphosphatase: mazG.
- GTP => dGTP. GTP + Formate <=> dGTP + CO2 + H2O (R11633, EC 1.1.98.6). Catalysed by ribonucleoside-triphosphate reductase (formate): nrdD.
- UTP => UMP. UTP + H2O <=> UMP + Diphosphate (R00662, EC 3.6.1.9, 3.6.1.-). Catalysed by nucleoside triphosphate diphosphatase: mazG; nucleoside triphosphate pyrophosphatase: yhdE; UTP pyrophosphatase: WFL_16380.
- UTP => dUTP. UTP + Formate <=> dUTP + CO2 + H2O (R11635, EC 1.1.98.6). Catalysed by ribonucleoside-triphosphate reductase (formate): nrdD.
- CTP => CMP. CTP + H2O <=> CMP + Diphosphate (R00515, EC 3.6.1.65, 3.6.1.9, 3.6.1.-). Catalysed by nucleoside triphosphate diphosphatase: mazG; nucleoside triphosphate pyrophosphatase: yhdE; (d)CTP diphosphatase: nudG.
- CTP => dCTP. CTP + Formate <=> dCTP + CO2 + H2O (R11636, EC 1.1.98.6). Catalysed by ribonucleoside-triphosphate reductase (formate): nrdD.
- Guanosine <=> GMP. ATP + Guanosine <=> ADP + GMP (R01228, EC 2.7.1.73). Catalysed by inosine kinase: gsk.
- XTP => Xanthosine 5'-phosphate. XTP + H2O <=> Xanthosine 5'-phosphate + Diphosphate (R02720, EC 3.6.1.66). Catalysed by XTP/dITP diphosphohydrolase: rdgB (WFL_15690).
- dIDP <=> dITP. ATP + dIDP <=> ADP + dITP (R03530, EC 2.7.4.6). Catalysed by nucleoside-diphosphate kinase: ndk.
- dITP => 2'-Deoxyinosine 5'-phosphate. dITP + H2O <=> 2'-Deoxyinosine 5'-phosphate + Diphosphate (R03531, EC 3.6.1.66). Catalysed by XTP/dITP diphosphohydrolase: rdgB.
- 2'-Deoxyinosine 5'-phosphate => Deoxyinosine. 2'-Deoxyinosine 5'-phosphate + H2O <=> Deoxyinosine + Orthophosphate (R12958, EC 3.1.3.5, 3.1.3.89). Catalysed by 5'-nucleotidase: WFL_22560; 5'-nucleotidase: nagD; 5'/3'-nucleotidase: surE; 5'-deoxynucleotidase: yfbR; 5'-nucleotidase / UDP-sugar diphosphatase: ushA.
- Deoxyinosine <=> Hypoxanthine. Deoxyinosine + Orthophosphate <=> Hypoxanthine + 2-Deoxy-D-ribose 1-phosphate (R02748, EC 2.4.2.1). Catalysed by purine-nucleoside phosphorylase: deoD.
- XTP => XDP. XTP + H2O <=> XDP + Orthophosphate (R12589, EC 3.6.1.73). Catalysed by inosine/xanthosine triphosphatase: yjjX (WFL_23165).
- ITP => IDP. ITP + H2O <=> IDP + Orthophosphate (R00719, EC 3.6.1.73). Catalysed by inosine/xanthosine triphosphatase: yjjX.
- IDP <=> ITP. ATP + IDP <=> ADP + ITP (R00722, EC 2.7.4.6). Catalysed by nucleoside-diphosphate kinase: ndk.
- dAMP <=> dADP. ATP + dAMP <=> ADP + dADP (R01547, EC 2.7.4.3). Catalysed by adenylate kinase: adk.
- dAMP => Deoxyadenosine. dAMP + H2O <=> Deoxyadenosine + Orthophosphate (R02088, EC 3.1.3.5, 3.1.3.89). Catalysed by 5'-nucleotidase: WFL_22560; 5'-nucleotidase: nagD; 5'/3'-nucleotidase: surE; 5'-deoxynucleotidase: yfbR; 5'-nucleotidase / UDP-sugar diphosphatase: ushA.
- Deoxyadenosine => Deoxyinosine. Deoxyadenosine + H2O <=> Deoxyinosine + Ammonia (R02556, EC 3.5.4.4). Catalysed by adenosine deaminase: add.
- Deoxyadenosine <=> Adenine. Deoxyadenosine + Orthophosphate <=> Adenine + 2-Deoxy-D-ribose 1-phosphate (R02557, EC 2.4.2.1). Catalysed by purine-nucleoside phosphorylase: deoD.

The pathway described above: Nucleotide metabolism - Escherichia coli W
KEGG pathway ell01232
Class: Pathway map

Modules complete in this genome
- Adenine ribonucleotide biosynthesis, IMP => ADP,ATP (M00049)
- Guanine ribonucleotide biosynthesis, IMP => GDP,GTP (M00050)
- Pyrimidine ribonucleotide biosynthesis, UMP => UDP/UTP,CDP/CTP (M00052)
- Deoxyribonucleotide biosynthesis, ADP/GDP/CDP/UDP => dATP/dGTP/dCTP/dUTP (M00053)
- Pyrimidine deoxyribonucleotide biosynthesis, UDP => dTTP (M00938)
- Guanine ribonucleotide degradation, GMP => Urate (M00959)
- Adenine ribonucleotide degradation, AMP => Urate (M00958)
